Alanine, aspartate and glutamate metabolism in Homo sapiens
Subsystem of blankName (saracardoso/Metabolic_Models), a genome-scale metabolic model of Homo sapiens. It holds 37 reactions and 37 genes.

reaction | equation | compartment | EC | gene rule | PMID
MAR03822 | 1-pyrroline-5-carboxylate + 2 H2O + NAD+ → glutamate + H+ + NADH | mitochondria | 1.5.1.12 | ALDH4A1 | -
MAR03802 | AKG + 2 H+ + NADH + NH3 ⇌ glutamate + H2O + NAD+ | mitochondria | 1.4.1.3 | GLUD1 or GLUD2 | 11254391, 3377777
MAR03827 | AKG + aspartate ⇌ glutamate + OAA | mitochondria | 2.6.1.1 | GOT2 | 3207426, 7499788, 7719646
MAR04693 | 4-aminobutyrate + AKG ⇌ glutamate + succinate semialdehyde | mitochondria | 2.6.1.19 | ABAT | -
MAR04287 | H2O + NADP+ + succinate semialdehyde → 2 H+ + NADPH + succinate | mitochondria | 1.2.1.16 | LDHA | 4066712, 7814412
MAR04285 | H2O + NAD+ + succinate semialdehyde → 2 H+ + NADH + succinate | mitochondria | 1.2.1.24, 1.2.1.16 | ALDH5A1 or KIAA0319 | 3190233, 656447, 7616245, 7814412 Closed in the default model.
MAR11565: Formation of 4-Hydroxy-Butyrate | H+ + NADH + succinate semialdehyde → NAD+ + 4-Hydroxy-Butyrate | mitochondria | 2.3.1.9 | - | 9553943, 3126356
MAR03862 | asparagine + H2O → aspartate + H+ + NH3 | mitochondria | 3.4.19.5 | ASRGL1 or ASPG | - Closed in the default model.
MAR08626 | acetyl-CoA + aspartate → CoA + H+ + N-acetyl-L-aspartate | mitochondria | - | ASPNAT | - Closed in the default model.
MAR03870 | GSSG + H+ + NADPH → 2 GSH + NADP+ | mitochondria | 1.8.1.7 | GSR | 10708558, 10781871, 1154381, 12821209, 237922, 3003504, 31912, 4380255, 6170346, 8981046, 9621574
MAR03873 | 2 ATP + CO2 + H2O + NH3 → 2 ADP + carbamoyl-phosphate + 2 H+ + Pi | mitochondria | 6.3.4.16 | CPS1 | 15897806, 175068, 2893372, 3886433, 4347313, 7248316
MAR08654 | 2 ATP + HCO3- + NH3 → 2 ADP + carbamoyl-phosphate + H+ + Pi | mitochondria | 6.3.4.16 | CPS1 | -
MAR03892 | glutamine + H2O → glutamate + H+ + NH3 | mitochondria | 3.5.1.2, 3.5.1.38 | GLS | 11015561, 11130979, 17267261, 6704422
MAR04118 | GSSG + H+ + NADPH → 2 GSH + NADP+ | cytosol | 1.8.1.7 | GSR | 10708558, 10781871, 1154381, 12821209, 237922, 3003504, 31912, 4380255, 6170346, 8981046, 9621574
MAR06969 | H2O + N-acetyl-L-asparagine → acetate + asparagine | cytosol | 3.5.1.15 | ASPA or ACY3 | 10837925, 8252036 Closed in the default model.
MAR04172 | asparagine + H2O → aspartate + H+ + NH3 | cytosol | 3.5.1.1, 3.5.1.38 | ASRGL1 or ASPG | 4311065, 4894450 Closed in the default model.
MAR03811 | aspartate + ATP + citrulline → AMP + argininosuccinate + H+ + PPi | cytosol | 6.3.4.5 | ASS1 | 12055339, 518841, 6194510, 650761, 652976, 7776957
MAR03813 | arginine + fumarate ⇌ argininosuccinate | cytosol | 4.3.2.1 | ASL or CRCP | 11092456, 12055339
MAR03829 | AKG + aspartate ⇌ glutamate + OAA | cytosol | 2.6.1.1 | GOT1 or GOT1L1 | 3207426, 7499788, 7719646
MAR03890 | ATP + glutamate + NH3 → ADP + glutamine + Pi | cytosol | 6.3.1.2 | GLUL or LGSN | 11080211, 1356223, 14583610, 16213501, 7595668, 8838581, 9053810 Closed in the default model.
MAR09802 | glutamine + H2O → glutamate + H+ + NH3 | cytosol | 3.5.1.2, 3.5.1.38 | GLS2 | 11015561, 11130979, 17267261, 6704422 Closed in the default model.
MAR03899 | AKG + alanine ⇌ glutamate + pyruvate | cytosol | 2.6.1.2 | GPT | 15663181, 2088925, 454616
MAR04690 | glutamate + H+ → 4-aminobutyrate + CO2 | cytosol | 4.1.1.15 | GAD1 or GAD2 | -
MAR06970 | (S)-2-aminobutanoate + AKG ⇌ 2-oxobutyrate + glutamate | cytosol | 2.6.1.2 | GPT | 6820415
MAR04196 | glutamine + pyruvate → 2-oxoglutaramate + alanine | cytosol | 2.6.1.15, 2.6.1.63 | KYAT1 | 12850267, 1296212, 3003500, 4762917, 4797019, 4822504, 5059882
MAR04114 | 2-oxoglutaramate + H2O → AKG + H+ + NH3 | cytosol | 3.5.1.3 | NIT2 | 3003502, 319948, 4436326, 5114531, 894284
MAR07642 | D-alanine ⇌ alanine | cytosol | - | PLPBP | -
MAR03903 | aspartate + ATP + glutamine + H2O → AMP + asparagine + glutamate + H+ + PPi | cytosol | 6.3.5.4 | ASNS | 4216348 Closed in the default model.
MAR03831 | aspartate → fumarate + H+ + NH3 | cytosol | 4.3.1.1 | FH | - Closed in the default model.
MAR07641 | D-aspartate + H2O + O2 → H+ + H2O2 + NH3 + OAA | peroxisome | 1.4.3.1 | DDO | -
MAR08628 | H2O + N-acetyl-L-aspartate → acetate + aspartate | cytosol | 3.5.1.15 | ASPA or ACY3 | - Closed in the default model.
MAR03804 | AKG + 2 H+ + NADPH + NH3 → glutamate + H2O + NADP+ | mitochondria | 1.4.1.3 | GLUD1 or GLUD2 | 11254391, 3377777 Closed in the default model.
MAR03865 | 3-sulfinoalanine + AKG + H+ → 3-sulfinylpyruvic acid + glutamate | mitochondria | 2.6.1.1, 2.6.1.7 | GOT2 | - Closed in the default model.
MAR04109 | AKG + alanine → glutamate + pyruvate | mitochondria | 2.6.1.2 | GPT2 | 15663181, 2088925, 454616 Closed in the default model.
MAR04197 | glutamine + pyruvate → 2-oxoglutaramate + alanine | mitochondria | 2.6.1.15, 2.6.1.63 | AADAT or KYAT3 | 12850267, 1296212, 3003500, 4762917, 4797019, 4822504, 5059882
MAR04115 | 2-oxoglutaramate + H2O → AKG + H+ + NH3 | mitochondria | 3.5.1.3 | NIT2 | 3003502, 319948, 4436326, 5114531, 894284
MAR06780 | AKG + tyrosine → 4-hydroxyphenylpyruvate + glutamate | mitochondria | 2.6.1.5, 2.6.1.57, 2.6.1.1 | GOT2 or TAT | - Closed in the default model.